F_prausnitzii_A2165 (cumbof/muODE): isopropanol biosynthesis (engineered)
Organism: an organism or community that the file does not name
21 reactions and 1 gene.

- CoA + 3-Oxoadipyl-CoA -> Acetyl-CoA + Succinyl-CoA in the cytosol. Succinyl-CoA:acetyl-CoA C-acyltransferase (EC 2.3.1.16, 2.3.1.9), encoded by CP022479_1_355.
- 2 Acetyl-CoA <-> CoA + Acetoacetyl-CoA in the cytosol. Acetyl-CoA:acetyl-CoA C-acetyltransferase (EC 2.3.1.16, 2.3.1.9), encoded by CP022479_1_355.
- Acetyl-CoA + Propionyl-CoA <-> CoA + 2-Methylacetoacetyl-CoA in the cytosol. acetyl-CoA:propanoyl-CoA 2-C-acetyltransferase (EC 2.3.1.16, 2.3.1.9), encoded by CP022479_1_355.
- Acetyl-CoA + Butyryl-CoA <-> CoA + 3-Oxohexanoyl-CoA in the cytosol. butanoyl-CoA:acetyl-CoA C-butanoyltransferase (EC 2.3.1.16, 2.3.1.9), encoded by CP022479_1_355.
- Acetyl-CoA + Octanoyl-CoA <-> CoA + 3-Oxodecanoyl-CoA in the cytosol. Octanoyl-CoA:acetyl-CoA C-acyltransferase (EC 2.3.1.16, 2.3.1.9), encoded by CP022479_1_355.
- Acetyl-CoA + Myristoyl-CoA <-> CoA + 3-Oxopalmitoyl-CoA in the cytosol. myristoyl-CoA:acetylCoA C-myristoyltransferase (EC 2.3.1.16, 2.3.1.9), encoded by CP022479_1_355.
- Acetyl-CoA + Decanoyl-CoA <-> CoA + 3-Oxododecanoyl-CoA in the cytosol. Decanoyl-CoA:acetyl-CoA C-acyltransferase (EC 2.3.1.16, 2.3.1.9), encoded by CP022479_1_355.
- Acetyl-CoA + Hexanoyl-CoA <-> CoA + 3-Oxooctanoyl-CoA in the cytosol. Hexanoyl-CoA:acetyl-CoA C-acyltransferase (EC 2.3.1.16, 2.3.1.9), encoded by CP022479_1_355.
- CoA + Benzoyl acetyl-CoA <-> H+ + Acetyl-CoA + Benzoyl-CoA in the cytosol. rxn03796 (EC 2.3.1.16, 2.3.1.9), encoded by CP022479_1_355.
- Acetyl-CoA + Acyl-CoA <-> CoA + 3-Oxoacyl-CoA in the cytosol. Acyl-CoA:acetyl-CoA C-acyltransferase (EC 2.3.1.16, 2.3.1.9), encoded by CP022479_1_355.
- H+ + CO2 + Acetyl-CoA + 2 Reducedferredoxin <-> Pyruvate + CoA + 2 Oxidizedferredoxin in the cytosol. pyruvate ferredoxin oxidoreductase (EC 1.2.7.1), no gene assigned.
- Acetyl-CoA + Lauroyl-CoA <-> CoA + 3-Oxotetradecanoyl-CoA in the cytosol. Lauroyl-CoA:acetyl-CoA C-acyltransferase (EC 2.3.1.16, 2.3.1.9), encoded by CP022479_1_355.
- Acetyl-CoA + OPC6-CoA <-> CoA + 3-Oxo-OPC8-CoA in the cytosol. rxn07681 (EC 2.3.1.16, 2.3.1.9), encoded by CP022479_1_355.
- Acetyl-CoA + OPC4-CoA <-> CoA + 3-Oxo-OPC6-CoA in the cytosol. rxn07685 (EC 2.3.1.16, 2.3.1.9), encoded by CP022479_1_355.
- Acetyl-CoA + (+)-7-Isojasmonic acid CoA <-> CoA + 3-Oxo-OPC4-CoA in the cytosol. rxn07689 (EC 2.3.1.16, 2.3.1.9), encoded by CP022479_1_355.
- Acetyl-CoA + (4Z,7Z,10Z,13Z,16Z,19Z)-Docosahexaenoyl-CoA <-> CoA + (6Z,9Z,12Z,15Z,18Z,21Z)-3-Oxotetracosahexa-6,9,12,15,18,21-enoyl-CoA in the cytosol. rxn07727 (EC 2.3.1.16, 2.3.1.9), encoded by CP022479_1_355.
- Acetyl-CoA + (4Z,7Z,10Z,13Z,16Z)-Docosapentaenoyl-CoA <-> CoA + (6Z,9Z,12Z,15Z,18Z)-3-Oxotetracosapenta-6,9,12,15,18-enoyl-CoA in the cytosol. rxn07743 (EC 2.3.1.16, 2.3.1.9), encoded by CP022479_1_355.
- CoA + 7-Methyl-3-oxo-6-octenoyl-CoA <-> Acetyl-CoA + 5-Methylhex-4-enoyl-CoA in the cytosol. 7-methyl-3-oxo-6-octenoyl-CoA:acetyl-CoA C-acyltransferase (EC 2.3.1.16, 2.3.1.9), encoded by CP022479_1_355.
- CoA + 5-Methyl-3-oxo-4-hexenoyl-CoA <-> H+ + Acetyl-CoA + Dimethylacryloyl-CoA in the cytosol. 3-methylcrotonyl-CoA:acetyl-CoA C-acyltransferase (EC 2.3.1.16, 2.3.1.9), encoded by CP022479_1_355.
- CoA + 3alpha,7alpha-Dihydroxy-5beta-24-oxocholestanoyl-CoA -> Propionyl-CoA + Chenodeoxyglycocholoyl-CoA in the cytosol. acetyl-CoA C-acyltransferase, putative / 3-ketoacyl-CoA thiolase, putative (EC 2.3.1.16, 2.3.1.9), encoded by CP022479_1_355.
- CoA + 3-Oxostearoyl-CoA -> H+ + Acetyl-CoA + Palmitoyl-CoA in the cytosol. 3-ketoacyl-CoA thiolase (EC 2.3.1.16, 2.3.1.9), encoded by CP022479_1_355.